Sulfur metabolism in an organism or community that the file does not name
Subsystem of NT5022 (franciscozorrilla/melanie_screen_GEMs), a genome-scale metabolic model of an organism or community that the file does not name. It holds 3 reactions.
The model file names no subsystems; reactions are grouped by the subsystem or pathway that their identifiers have in BiGG, VMH, KEGG or MetaCyc, so a group may be only a fragment of its pathway.

1. Metanesulfonate reductase  NADPH2, EC 1.8.2.2
   3 H2O + 3 NADP+ + Methanethiol ⇌ 4 H+ + Methanesulfonate + 3 NADPH  (cytosol)

2. PAPSSH, EC 3.6.2.2
   H2O + 3'-Phosphoadenylyl sulfate → 2 H+ + Adenosine 3',5'-bisphosphate + Sulfate  (cytosol)

3. Thiosulfate Reductase, EC 2.8.1.3
   2 Reduced glutathione + Thiosulfate ⇌ Oxidized glutathione + Hydrogen sulfide + Sulfite  (cytosol)